# beta-Alanine metabolism - Listeria monocytogenes 6179 (serotype 1/2a)
KEGG pathway lmoq00410
Organism: Listeria monocytogenes 6179 (serotype 1/2a) (Prokaryotes > Bacteria > Bacilli > Listeria)
Genes are placed on KEGG's reference pathway by orthology. The organism may not use every step.
Class: Metabolism > Metabolism of other amino acids

Reactions
- 3-Oxopropanoate => Acetyl-CoA. 3-Oxopropanoate + CoA + NAD+ <=> Acetyl-CoA + CO2 + NADH + H+ (R00705, EC 1.2.1.18, 1.2.1.27). Catalysed by malonate-semialdehyde dehydrogenase (acetylating) / methylmalonate-semialdehyde dehydrogenase: iolA (LM6179_00686).
- 3-Oxopropanoate => Acetyl-CoA. 3-Oxopropanoate + CoA + NADP+ <=> Acetyl-CoA + CO2 + NADPH + H+ (R00706, EC 1.2.1.18). Catalysed by malonate-semialdehyde dehydrogenase (acetylating) / methylmalonate-semialdehyde dehydrogenase: iolA.
- beta-Alanine => Pantothenate. ATP + (R)-Pantoate + beta-Alanine <=> AMP + Diphosphate + Pantothenate (R02473, EC 6.3.2.1). Catalysed by pantoate--beta-alanine ligase: panC (LM6179_02670).
- L-Aspartate => beta-Alanine. L-Aspartate <=> beta-Alanine + CO2 (R00489, EC 4.1.1.11, 4.1.1.15). Catalysed by aspartate 1-decarboxylase: LM6179_02669; glutamate decarboxylase: LM6179_01841, LM6179_03082.
- 3-Ureidopropionate <=> beta-Alanine. 3-Ureidopropionate + H2O <=> beta-Alanine + CO2 + Ammonia (R00905, EC 3.5.1.6). Catalysed by beta-ureidopropionase / N-carbamoyl-L-amino-acid hydrolase: LM6179_00842.

Compounds on the reference map, across all species
Acetyl-CoA; L-Aspartate; Malonyl-CoA; beta-Alanine; Propanoyl-CoA; Uracil; L-Histidine; 3-Oxopropanoate; Spermidine; 4-Aminobutanoate; Malonate; Carnosine; 5,6-Dihydrouracil; 4-Aminobutyraldehyde; Spermine; Propynoate; Pantothenate; Propenoyl-CoA; 1,3-Diaminopropane; 3-Hydroxypropanoate; N-Acetyl-beta-alanine; beta-Alanyl-N(pi)-methyl-L-histidine; beta-Alanyl-CoA; 3-Ureidopropionate; D-4'-Phosphopantothenate; Quinolinate; beta-Alanyl-L-arginine; beta-Alanyl-L-lysine; 3-Aminopropanal; 3-Hydroxypropionyl-CoA; beta-Nitropropanoate; 3-Aminopropiononitrile

Related pathways
- Fatty acid biosynthesis; Pyrimidine metabolism; Alanine, aspartate and glutamate metabolism; Arginine and proline metabolism; Cyanoamino acid metabolism; Propanoate metabolism; Pantothenate and CoA biosynthesis
